Cardiolipin Biosynthesis CL(16:0/16:0/20:0/20:1(11Z)) (SMP0098295, PW099318)

Organism: Drosophila melanogaster
Category: Metabolic

Reactions and transport
1. NADH + Dihydroxyacetone phosphate + Hydrogen Ion => NAD + Glycerol 3-phosphate; catalyst: Glycerol-3-phosphate dehydrogenase [NAD(+)], cytoplasmic (Gpdh)
2. Palmityl-CoA + Glycerol 3-phosphate => Coenzyme A + LPA(16:0/0:0); catalyst: BcDNA.GH07066 (mino)
3. Palmityl-CoA + LPA(16:0/0:0) => Coenzyme A + PA(16:0/16:0); catalyst: 1-acyl-sn-glycerol-3-phosphate acyltransferase (Agpat1)
4. Transport: PA(16:0/16:0) [Mitochondrial Outer Membrane] => PA(16:0/16:0) [Mitochondrial Inner Membrane]
5. Cytidine triphosphate + PA(16:0/16:0) => Pyrophosphate + CDP-DG(16:0/16:0); catalyst: Phosphatidate cytidylyltransferase (CdsA-RA); EC 2.7.7.41
6. Glycerol 3-phosphate + CDP-DG(16:0/16:0) => Cytidine monophosphate + PGP(16:0/16:0); catalyst: CDP-diacylglycerol--glycerol-3-phosphate 3-phosphatidyltransferase (PL D); EC 2.7.8.5
7. Water + PGP(16:0/16:0) => PG(16:0/16:0) + Phosphate; catalyst: Phosphatidylglycerophosphatase and protein-tyrosine phosphatase 1 (PTPMT1)
8. CDP-DG(20:0/20:1(11Z)) + PG(16:0/16:0) => Cytidine monophosphate + CL(16:0/16:0/20:0/20:1(11Z)); catalyst: Probable cardiolipin synthase (CMP-forming) (CLS)

Linked pathways
Glycolysis via Dihydroxyacetone phosphate

Proteins
Phosphatidate cytidylyltransferase (CdsA-RA, B6IDT4); BcDNA.GH07066 (mino, Q9Y137); 1-acyl-sn-glycerol-3-phosphate acyltransferase (Agpat1, Q9VYJ4); Glycerol-3-phosphate dehydrogenase [NAD(+)], cytoplasmic (Gpdh, Q9VML0); CDP-diacylglycerol--glycerol-3-phosphate 3-phosphatidyltransferase (PL D, Q9VE36); Phosphatidylglycerophosphatase and protein-tyrosine phosphatase 1 (PTPMT1, Q9VCI6); Probable cardiolipin synthase (CMP-forming) (CLS, Q9VBN4)

Metabolites
CDP-DG(16:0/16:0); CDP-DG(20:0/20:1(11Z)); CL(16:0/16:0/20:0/20:1(11Z)); Coenzyme A; Cytidine monophosphate; Cytidine triphosphate; Dihydroxyacetone phosphate; Glycerol 3-phosphate; Hydrogen Ion; LPA(16:0/0:0); NAD; NADH; PA(16:0/16:0); PG(16:0/16:0); PGP(16:0/16:0); Palmityl-CoA; Phosphate; Pyrophosphate; Water

Summary
Cardiolipin (CL) is an important component of the inner mitochondrial membrane where it constitutes about 20% of the total lipid composition. It is essential for the optimal function of numerous enzymes that are involved in mitochondrial energy metabolism (Wikipedia). Cardiolipin biosynthesis occurs mainly in the mitochondria, but there also exists an alternative synthesis route for CDP-diacylglycerol that takes place in the endoplasmic reticulum. This second route may supplement this pathway. All membrane-localized enzymes are coloured dark green in the image. First, dihydroxyacetone phosphate (or glycerone phosphate) from glycolysis is used by the cytosolic enzyme glycerol-3-phosphate dehydrogenase [NAD(+)] to synthesize sn-glycerol 3-phosphate. Second, the mitochondrial outer membrane enzyme glycerol-3-phosphate acyltransferase esterifies an acyl-group to the sn-1 position of sn-glycerol 3-phosphate to form 1-acyl-sn-glycerol 3-phosphate (lysophosphatidic acid or LPA). Third, the enzyme 1-acyl-sn-glycerol-3-phosphate acyltransferase converts LPA into phosphatidic acid (PA or 1,2-diacyl-sn-glycerol 3-phosphate) by esterifying an acyl-group to the sn-2 position of the glycerol backbone. PA is then transferred to the inner mitochondrial membrane to continue cardiolipin synthesis. Fourth, magnesium-dependent phosphatidate cytidylyltransferase catalyzes the conversion of PA into CDP-diacylglycerol. Fifth, CDP-diacylglycerol--glycerol-3-phosphate 3-phosphatidyltransferase synthesizes phosphatidylglycerophosphate (PGP). Sixth, phosphatidylglycerophosphatase and protein-tyrosine phosphatase dephosphorylates PGP to form phosphatidylglycerol (PG). Last, cardiolipin synthase catalyzes the synthesis of cardiolipin by transferring a phosphatidyl group from a second CDP-diacylglycerol to PG. It requires a divalent metal cation cofactor.